Pyrimidine catabolism in Stenotrophomonas maltophilia RR 10
Subsystem of AGORA2 Stenotrophomonas maltophilia RR 10, a genome-scale metabolic model of Stenotrophomonas maltophilia RR 10, version 2.01. It holds 16 reactions and 23 genes.

1. ATP:2-deoxy-5-hydroxymethylcytidine-5-diphosphate phosphotransferase (2DOHMC5DPT)
   2-Deoxy-5-hydroxymethylcytidine-5-diphosphate + ATP ⇌ 2-Deoxy-5-hydroxymethylcytidine-5-triphosphate + ADP  (cytosol)
   Genes: WP_008265389.1

2. Cytosine Deaminase (CSND), EC 3.5.4.1
   cytosine + H2O + H+ → Ammonium + uracil  (cytosol)
   Genes: STMAL_RS0111085 or WP_019337890.1 or STMAL_RS0112590
   Rhea 20608; KEGG R00974; MetaNetX MNXR96927

3. Dihydropyrimidinase (5, 6-Dihydrouracil) (DHPM1), EC 3.5.2.2
   5,6-dihydrouracil + H2O → N-carbamoyl-beta-alaninate + H+  (cytosol)
   Genes: STMAL_RS0106175 or STMAL_RS0108280 or STMAL_RS0110445 or STMAL_RS0120115 or STMAL_RS0108385 or STMAL_RS0119750 or STMAL_RS0109870 or STMAL_RS0101270 or STMAL_RS0121655 or STMAL_RS0111500 or STMAL_RS22785
   Rhea 16124; KEGG R02269; MetaNetX MNXR97432

4. DUTP Diphosphatase (DUTPDP), EC 3.6.1.-, 3.6.1.23, 3.6.1.9
   dUTP + H2O → dUMP + H+ + Diphosphate  (cytosol)
   Genes: STMAL_RS0101735 or WP_010487209.1
   Rhea 10251; KEGG R02100; MetaNetX MNXR97822

5. 5-Nucleotidase (dUMP) (NTD1), EC 3.1.3.5, 3.1.3.89
   dUMP + H2O → Deoxyuridine + phosphate  (cytosol)
   Genes: STMAL_RS0108595 or WP_010480444.1
   Rhea 29358; KEGG R02102; MetaNetX MNXR102028

6. 5-Methylcytosine aminohydrolase (MCSNAH1r), EC 3.5.4.1
   5-Methylcytosine + H2O + H+ → Ammonium + Thymine  (cytosol)
   Genes: STMAL_RS0112590 or WP_019337890.1 or STMAL_RS0111085
   MetaNetX MNXR83288

7. Thymidine Phosphorylase (TMDPP), EC 2.4.2.2, 2.4.2.4
   phosphate + Thymidine ⇌ 2-Deoxy-D-ribose 1-phosphate + Thymine  (cytosol)
   Genes: STMAL_RS0114425
   KEGG R01570; MetaNetX MNXR104887

8. 5, 6-Dihydrothymine:NAD+ Oxidoreductase (r0330), EC 1.3.1.1
   H+ + NADH + Thymine → 5,6-dihydrothymine + NAD+  (cytosol)
   Genes: WP_019336407.1_B or WP_019336407.1_A
   KEGG R01414; MetaNetX MNXR105323

9. Dihydropyrimidinase (Dihydrothymine) (DHPM2), EC 3.5.2.2
   5,6-dihydrothymine + H2O → 3-Ureidoisobutyrate + H+  (cytosol)
   Genes: STMAL_RS0111500 or STMAL_RS22785 or STMAL_RS0121655 or STMAL_RS0101270 or STMAL_RS0109870 or STMAL_RS0119750 or STMAL_RS0108385 or STMAL_RS0120115 or STMAL_RS0110445 or STMAL_RS0108280 or STMAL_RS0106175
   MetaNetX MNXR97433

10. 5-Nucleotidase (UMP) (NTD2), EC 3.1.3.5
   H2O + UMP → phosphate + Uridine  (cytosol)
   Genes: WP_010480444.1 or STMAL_RS0108595
   Rhea 29362; KEGG R00963; MetaNetX MNXR102032

11. 5-Nucleotidase (dCMP) (NTD3), EC 3.1.3.5, 3.1.3.89
   dCMP + H2O → Deoxycytidine + phosphate  (cytosol)
   Genes: STMAL_RS0108595 or WP_010480444.1
   Rhea 29366; KEGG R01664; MetaNetX MNXR102033

12. Deoxycytidine Deaminase (DCYTD), EC 3.5.4.5
   Deoxycytidine + H2O + H+ → Deoxyuridine + Ammonium  (cytosol)
   Genes: STMAL_RS0117055
   Rhea 13436; KEGG R02485; MetaNetX MNXR97207

13. 5-Nucleotidase (CMP) (NTD4), EC 3.1.3.5, 3.1.3.91
   CMP + H2O → Cytidine + phosphate  (cytosol)
   Genes: WP_010480444.1 or STMAL_RS0108595
   Rhea 29370; KEGG R00511; MetaNetX MNXR102034

14. Cytidine Deaminase (CYTD), EC 3.5.4.5
   Cytidine + H2O + H+ → Ammonium + Uridine  (cytosol)
   Genes: STMAL_RS0117055
   Rhea 16072; KEGG R01878; MetaNetX MNXR97039

15. 5-Nucleotidase (dTMP) (NTD5), EC 3.1.3.35, 3.1.3.5, 3.1.3.89
   dTMP + H2O → phosphate + Thymidine  (cytosol)
   Genes: STMAL_RS0108595 or WP_010480444.1
   Rhea 11083; KEGG R01569; MetaNetX MNXR102035

16. 5, 6-Dihydrouracil:NAD+ Oxidoreductase (r0236), EC 1.3.1.1
   5,6-dihydrouracil + NAD+ → H+ + NADH + uracil  (cytosol)
   Genes: WP_019336407.1_B or WP_019336407.1_A
   MetaNetX MNXR5810

Genes: WP_008265389.1, STMAL_RS0111085, WP_019337890.1, STMAL_RS0112590, STMAL_RS0117055, STMAL_RS0106175, STMAL_RS0108280, STMAL_RS0110445, STMAL_RS0120115, STMAL_RS0108385, STMAL_RS0119750, STMAL_RS0109870, STMAL_RS0101270, STMAL_RS0121655, STMAL_RS0111500, STMAL_RS22785, STMAL_RS0101735, WP_010487209.1, STMAL_RS0108595, WP_010480444.1, STMAL_RS0114425, WP_019336407.1_B, WP_019336407.1_A